Pathway: Biosynthesis of secondary metabolites - Campylobacter devanensis (part 1 of 2)
KEGG pathway cdev01110
Organism: Campylobacter devanensis (Prokaryotes > Bacteria > Campylobacterota > Campylobacter)
Genes are placed on KEGG's reference pathway by orthology. The organism may not use every step.
Class: Pathway map

Valine/isoleucine biosynthesis, pyruvate => valine / 2-oxobutanoate => isoleucine (module M00019, complete in this genome)
1) Pyruvate <=> (S)-2-Acetolactate. (S)-2-Acetolactate + CO2 <=> 2 Pyruvate (R00226, EC 2.2.1.6). Catalysed by acetolactate synthase I/II/III large subunit: ilvI (CIGN_0807); acetolactate synthase I/III small subunit: ilvH (CIGN_0808).
2) (S)-2-Acetolactate <=> 3-Hydroxy-3-methyl-2-oxobutanoic acid (R05071, EC 1.1.1.86). Catalysed by ketol-acid reductoisomerase: ilvC (CIGN_0910).
3) 3-Hydroxy-3-methyl-2-oxobutanoic acid <=> (R)-2,3-Dihydroxy-3-methylbutanoate. (R)-2,3-Dihydroxy-3-methylbutanoate + NADP+ <=> 3-Hydroxy-3-methyl-2-oxobutanoic acid + NADPH + H+ (R04440, EC 1.1.1.86). Catalysed by ketol-acid reductoisomerase: ilvC.
* Alternative to steps 2-3: (S)-2-Acetolactate => (R)-2,3-Dihydroxy-3-methylbutanoate. (R)-2,3-Dihydroxy-3-methylbutanoate + NADP+ <=> (S)-2-Acetolactate + NADPH + H+ (R04439, EC 1.1.1.86). Catalysed by ketol-acid reductoisomerase: ilvC.
4) (R)-2,3-Dihydroxy-3-methylbutanoate <=> 3-Methyl-2-oxobutanoic acid. (R)-2,3-Dihydroxy-3-methylbutanoate <=> 3-Methyl-2-oxobutanoic acid + H2O (R04441, EC 4.2.1.9). Catalysed by dihydroxy-acid dehydratase: ilvD (CIGN_0228).
5) 3-Methyl-2-oxobutanoic acid <=> L-Valine. L-Valine + 2-Oxoglutarate <=> 3-Methyl-2-oxobutanoic acid + L-Glutamate (R01214, EC 2.6.1.42). Catalysed by branched-chain amino acid aminotransferase: ilvE (CIGN_0332).
6) New starting compound: 2-Oxobutanoate <=> (S)-2-Aceto-2-hydroxybutanoate. Pyruvate + 2-Oxobutanoate <=> (S)-2-Aceto-2-hydroxybutanoate + CO2 (R08648, EC 2.2.1.6). Catalysed by acetolactate synthase I/II/III large subunit: ilvI; acetolactate synthase I/III small subunit: ilvH.
7) (S)-2-Aceto-2-hydroxybutanoate <=> (R)-3-Hydroxy-3-methyl-2-oxopentanoate (R05069, EC 1.1.1.86). Catalysed by ketol-acid reductoisomerase: ilvC.
8) (R)-3-Hydroxy-3-methyl-2-oxopentanoate <=> (R)-2,3-Dihydroxy-3-methylpentanoate. (R)-2,3-Dihydroxy-3-methylpentanoate + NADP+ <=> (R)-3-Hydroxy-3-methyl-2-oxopentanoate + NADPH + H+ (R05068, EC 1.1.1.86). Catalysed by ketol-acid reductoisomerase: ilvC.
9) (R)-2,3-Dihydroxy-3-methylpentanoate <=> (S)-3-Methyl-2-oxopentanoic acid. (R)-2,3-Dihydroxy-3-methylpentanoate <=> (S)-3-Methyl-2-oxopentanoic acid + H2O (R05070, EC 4.2.1.9). Catalysed by dihydroxy-acid dehydratase: ilvD.
10) (S)-3-Methyl-2-oxopentanoic acid <=> L-Isoleucine. L-Isoleucine + 2-Oxoglutarate <=> (S)-3-Methyl-2-oxopentanoic acid + L-Glutamate (R02199, EC 2.6.1.42). Catalysed by branched-chain amino acid aminotransferase: ilvE.

Histidine biosynthesis, PRPP => histidine (module M00026, complete in this genome)
1) 5-Phospho-alpha-D-ribose 1-diphosphate <=> 1-(5-Phospho-D-ribosyl)-ATP. 1-(5-Phospho-D-ribosyl)-ATP + Diphosphate <=> ATP + 5-Phospho-alpha-D-ribose 1-diphosphate (R01071, EC 2.4.2.17). Catalysed by ATP phosphoribosyltransferase: hisG(S) (CIGN_0937).
2) 1-(5-Phospho-D-ribosyl)-ATP <=> Phosphoribosyl-AMP. 1-(5-Phospho-D-ribosyl)-ATP + H2O <=> Phosphoribosyl-AMP + Diphosphate (R04035, EC 3.6.1.31). Catalysed by phosphoribosyl-AMP cyclohydrolase / phosphoribosyl-ATP pyrophosphohydrolase: hisIE (CIGN_0334).
3) Phosphoribosyl-AMP <=> 5-(5-Phospho-D-ribosylaminoformimino)-1-(5-phosphoribosyl)-imidazole-4-carboxamide. Phosphoribosyl-AMP + H2O <=> 5-(5-Phospho-D-ribosylaminoformimino)-1-(5-phosphoribosyl)-imidazole-4-carboxamide (R04037, EC 3.5.4.19). Catalysed by phosphoribosyl-AMP cyclohydrolase / phosphoribosyl-ATP pyrophosphohydrolase: hisIE.
4) 5-(5-Phospho-D-ribosylaminoformimino)-1-(5-phosphoribosyl)-imidazole-4-carboxamide <=> N-(5'-Phospho-D-1'-ribulosylformimino)-5-amino-1-(5''-phospho-D-ribosyl)-4-imidazolecarboxamide (R04640, EC 5.3.1.16). Catalysed by phosphoribosylformimino-5-aminoimidazole carboxamide ribotide isomerase: hisA (CIGN_1285).
5) N-(5'-Phospho-D-1'-ribulosylformimino)-5-amino-1-(5''-phospho-D-ribosyl)-4-imidazolecarboxamide <=> D-erythro-1-(Imidazol-4-yl)glycerol 3-phosphate. N-(5'-Phospho-D-1'-ribulosylformimino)-5-amino-1-(5''-phospho-D-ribosyl)-4-imidazolecarboxamide + L-Glutamine <=> D-erythro-1-(Imidazol-4-yl)glycerol 3-phosphate + 1-(5'-Phosphoribosyl)-5-amino-4-imidazolecarboxamide + L-Glutamate (R04558, EC 4.3.2.10). Catalysed by imidazole glycerol-phosphate synthase subunit HisF: hisF (CIGN_1615); imidazole glycerol-phosphate synthase subunit HisH: hisH (CIGN_1286).
6) D-erythro-1-(Imidazol-4-yl)glycerol 3-phosphate <=> 3-(Imidazol-4-yl)-2-oxopropyl phosphate. D-erythro-1-(Imidazol-4-yl)glycerol 3-phosphate <=> 3-(Imidazol-4-yl)-2-oxopropyl phosphate + H2O (R03457, EC 4.2.1.19). Catalysed by imidazoleglycerol-phosphate dehydratase: hisB (CIGN_1047).
7) 3-(Imidazol-4-yl)-2-oxopropyl phosphate <=> L-Histidinol phosphate. L-Histidinol phosphate + 2-Oxoglutarate <=> 3-(Imidazol-4-yl)-2-oxopropyl phosphate + L-Glutamate (R03243, EC 2.6.1.9). Catalysed by histidinol-phosphate aminotransferase: hisC (CIGN_1251).
8) L-Histidinol phosphate <=> L-Histidinol. L-Histidinol phosphate + H2O <=> L-Histidinol + Orthophosphate (R03013, EC 3.1.3.15). Catalysed by histidinol-phosphatase (PHP family): hisJ (CIGN_0815).
9) L-Histidinol <=> L-Histidinal. L-Histidinol + NAD+ <=> L-Histidinal + NADH + H+ (R03012, EC 1.1.1.23). Catalysed by histidinol dehydrogenase: hisD (CIGN_1012).
10) L-Histidinal <=> L-Histidine. L-Histidinal + H2O + NAD+ <=> L-Histidine + NADH + H+ (R01163, EC 1.1.1.23). Catalysed by histidinol dehydrogenase: hisD.

Heme biosynthesis, plants and bacteria, glutamate => heme (module M00121, complete in this genome)
1) L-Glutamate <=> L-Glutamyl-tRNA(Glu). tRNA(Glu) + L-Glutamate + ATP <=> L-Glutamyl-tRNA(Glu) + Diphosphate + AMP (R05578, EC 6.1.1.17). Catalysed by glutamyl-tRNA synthetase: gltX2 (CIGN_0281).
2) L-Glutamyl-tRNA(Glu) <=> (S)-4-Amino-5-oxopentanoate. L-Glutamyl-tRNA(Glu) + NADPH + H+ <=> (S)-4-Amino-5-oxopentanoate + tRNA(Glu) + NADP+ (R04109, EC 1.2.1.70). Catalysed by glutamyl-tRNA reductase: hemA (CIGN_0641).
3) (S)-4-Amino-5-oxopentanoate <=> 5-Aminolevulinate. 5-Aminolevulinate <=> (S)-4-Amino-5-oxopentanoate (R02272, EC 5.4.3.8). Catalysed by glutamate-1-semialdehyde 2,1-aminomutase: hemL (CIGN_0690).
4) 5-Aminolevulinate <=> Porphobilinogen. 2 5-Aminolevulinate <=> Porphobilinogen + 2 H2O (R00036, EC 4.2.1.24). Catalysed by porphobilinogen synthase: hemB (CIGN_0034).
5) Porphobilinogen <=> Hydroxymethylbilane. 4 Porphobilinogen + H2O <=> Hydroxymethylbilane + 4 Ammonia (R00084, EC 2.5.1.61). Catalysed by hydroxymethylbilane synthase: hemC (CIGN_0644).
6) Hydroxymethylbilane <=> Uroporphyrinogen III. Hydroxymethylbilane <=> Uroporphyrinogen III + H2O (R03165, EC 4.2.1.75). Catalysed by uroporphyrinogen-III synthase: hemD (CIGN_0550).
7) Uroporphyrinogen III <=> Coproporphyrinogen III. Uroporphyrinogen III <=> Coproporphyrinogen III + 4 CO2 (R03197, EC 4.1.1.37). Catalysed by uroporphyrinogen decarboxylase: hemE (CIGN_1419).
8) Coproporphyrinogen III <=> Protoporphyrinogen IX. Coproporphyrinogen III + 2 S-Adenosyl-L-methionine <=> Protoporphyrinogen IX + 2 CO2 + 2 L-Methionine + 2 5'-Deoxyadenosine (R06895, EC 1.3.98.3). Catalysed by oxygen-independent coproporphyrinogen III oxidase: hemN1 (CIGN_0031).
9) Protoporphyrinogen IX => Protoporphyrin. Protoporphyrinogen IX + 3 Acceptor <=> Protoporphyrin + 3 Reduced acceptor (R12605, EC 1.3.99.-). Catalysed by protoporphyrinogen IX oxidase: CIGN_0251.
10) Protoporphyrin <=> Heme. Protoporphyrin + Fe2+ <=> Heme + 2 H+ (R00310, EC 4.98.1.1). Catalysed by protoporphyrin/coproporphyrin ferrochelatase: hemH (CIGN_1105).

Shikimate pathway, phosphoenolpyruvate + erythrose-4P => chorismate (module M00022, complete in this genome)
1) Phosphoenolpyruvate + D-Erythrose 4-phosphate <=> 2-Dehydro-3-deoxy-D-arabino-heptonate 7-phosphate. Phosphoenolpyruvate + D-Erythrose 4-phosphate + H2O <=> 2-Dehydro-3-deoxy-D-arabino-heptonate 7-phosphate + Orthophosphate (R01826, EC 2.5.1.54). Catalysed by 3-deoxy-7-phosphoheptulonate synthase: aroG (CIGN_0941).
2) 2-Dehydro-3-deoxy-D-arabino-heptonate 7-phosphate <=> 3-Dehydroquinate. 2-Dehydro-3-deoxy-D-arabino-heptonate 7-phosphate <=> 3-Dehydroquinate + Orthophosphate (R03083, EC 4.2.3.4). Catalysed by 3-dehydroquinate synthase: aroB (CIGN_0783).
3) 3-Dehydroquinate <=> 3-Dehydroshikimate. 3-Dehydroquinate <=> 3-Dehydroshikimate + H2O (R03084, EC 4.2.1.10). Catalysed by 3-dehydroquinate dehydratase II: aroD (CIGN_0342).
4) 3-Dehydroshikimate <=> Shikimate. Shikimate + NADP+ <=> 3-Dehydroshikimate + NADPH + H+ (R02413, EC 1.1.1.25). Catalysed by shikimate dehydrogenase: aroE (CIGN_0924).
5) Shikimate <=> Shikimate 3-phosphate. ATP + Shikimate <=> ADP + Shikimate 3-phosphate (R02412, EC 2.7.1.71). Catalysed by shikimate kinase: aroK (CIGN_1125).
6) Shikimate 3-phosphate <=> 5-O-(1-Carboxyvinyl)-3-phosphoshikimate. Phosphoenolpyruvate + Shikimate 3-phosphate <=> Orthophosphate + 5-O-(1-Carboxyvinyl)-3-phosphoshikimate (R03460, EC 2.5.1.19). Catalysed by 3-phosphoshikimate 1-carboxyvinyltransferase: aroA (CIGN_0584).
7) 5-O-(1-Carboxyvinyl)-3-phosphoshikimate <=> Chorismate. 5-O-(1-Carboxyvinyl)-3-phosphoshikimate <=> Chorismate + Orthophosphate (R01714, EC 4.2.3.5). Catalysed by chorismate synthase: aroC (CIGN_0159).

Tryptophan biosynthesis, chorismate => tryptophan (module M00023, complete in this genome)
1) Chorismate <=> Anthranilate. Chorismate + Ammonia <=> Anthranilate + Pyruvate + H2O (R00985, EC 4.1.3.27). Catalysed by anthranilate synthase component I: trpE (CIGN_0427); anthranilate synthase/phosphoribosyltransferase: trpDG (CIGN_0426). Alternatively: Chorismate + L-Glutamine <=> Anthranilate + Pyruvate + L-Glutamate (R00986, EC 4.1.3.27). Catalysed by anthranilate synthase component I: trpE; anthranilate synthase/phosphoribosyltransferase: trpDG.
2) Anthranilate <=> N-(5-Phospho-D-ribosyl)anthranilate. N-(5-Phospho-D-ribosyl)anthranilate + Diphosphate <=> Anthranilate + 5-Phospho-alpha-D-ribose 1-diphosphate (R01073, EC 2.4.2.18). Catalysed by anthranilate synthase/phosphoribosyltransferase: trpDG.
3) N-(5-Phospho-D-ribosyl)anthranilate <=> 1-(2-Carboxyphenylamino)-1-deoxy-D-ribulose 5-phosphate (R03509, EC 5.3.1.24). Catalysed by phosphoribosylanthranilate isomerase: trpF (CIGN_0423).
4) 1-(2-Carboxyphenylamino)-1-deoxy-D-ribulose 5-phosphate <=> Indoleglycerol phosphate. 1-(2-Carboxyphenylamino)-1-deoxy-D-ribulose 5-phosphate <=> Indoleglycerol phosphate + CO2 + H2O (R03508, EC 4.1.1.48). Catalysed by indole-3-glycerol phosphate synthase: trpC (CIGN_1015).
5) Indoleglycerol phosphate <=> L-Tryptophan. L-Serine + Indoleglycerol phosphate <=> L-Tryptophan + D-Glyceraldehyde 3-phosphate + H2O (R02722, EC 4.2.1.20). Catalysed by tryptophan synthase alpha chain: trpA (CIGN_0421).

Threonine biosynthesis, aspartate => homoserine => threonine (module M00018, complete in this genome)
1) L-Aspartate <=> 4-Phospho-L-aspartate. ATP + L-Aspartate <=> ADP + 4-Phospho-L-aspartate (R00480, EC 2.7.2.4). Catalysed by aspartate kinase: lysC (CIGN_0758).
2) 4-Phospho-L-aspartate <=> L-Aspartate 4-semialdehyde. L-Aspartate 4-semialdehyde + Orthophosphate + NADP+ <=> 4-Phospho-L-aspartate + NADPH + H+ (R02291, EC 1.2.1.11). Catalysed by aspartate-semialdehyde dehydrogenase: asd (CIGN_1417).
3) L-Aspartate 4-semialdehyde <=> L-Homoserine. L-Homoserine + NAD+ <=> L-Aspartate 4-semialdehyde + NADH + H+ (R01773, EC 1.1.1.3). Catalysed by homoserine dehydrogenase: hom (CIGN_0364). Alternatively: L-Homoserine + NADP+ <=> L-Aspartate 4-semialdehyde + NADPH + H+ (R01775, EC 1.1.1.3). Catalysed by homoserine dehydrogenase: hom.
4) L-Homoserine <=> O-Phospho-L-homoserine. ATP + L-Homoserine <=> ADP + O-Phospho-L-homoserine (R01771, EC 2.7.1.39). Catalysed by homoserine kinase: thrB (CIGN_0324).
5) O-Phospho-L-homoserine <=> L-Threonine. O-Phospho-L-homoserine + H2O <=> L-Threonine + Orthophosphate (R01466, EC 4.2.3.1). Catalysed by threonine synthase: thrC (CIGN_0882).

Leucine biosynthesis, 2-oxoisovalerate => 2-oxoisocaproate (module M00432, complete in this genome)
1) 3-Methyl-2-oxobutanoic acid + Acetyl-CoA <=> alpha-Isopropylmalate. alpha-Isopropylmalate + CoA <=> Acetyl-CoA + 3-Methyl-2-oxobutanoic acid + H2O (R01213, EC 2.3.3.13). Catalysed by 2-isopropylmalate synthase: CIGN_0643, leuA (CIGN_1279).
2) alpha-Isopropylmalate <=> (2R,3S)-3-Isopropylmalate. alpha-Isopropylmalate <=> 2-Isopropylmaleate + H2O (R03968, EC 4.2.1.33). Catalysed by 3-isopropylmalate/(R)-2-methylmalate dehydratase large subunit: leuC (CIGN_0053); 3-isopropylmalate/(R)-2-methylmalate dehydratase small subunit: leuD (CIGN_0238). Then: (2R,3S)-3-Isopropylmalate <=> 2-Isopropylmaleate + H2O (R04001, EC 4.2.1.33). Catalysed by 3-isopropylmalate/(R)-2-methylmalate dehydratase large subunit: leuC; 3-isopropylmalate/(R)-2-methylmalate dehydratase small subunit: leuD.
3) (2R,3S)-3-Isopropylmalate => 4-Methyl-2-oxopentanoate. (2R,3S)-3-Isopropylmalate + NAD+ <=> (2S)-2-Isopropyl-3-oxosuccinate + NADH + H+ (R04426, EC 1.1.1.85). Catalysed by 3-isopropylmalate dehydrogenase: leuB (CIGN_0239). Then: 4-Methyl-2-oxopentanoate + CO2 <=> (2S)-2-Isopropyl-3-oxosuccinate (R01652). Non-enzymatic.

Cysteine biosynthesis, serine => cysteine (module M00021, complete in this genome)
1) L-Serine <=> O-Acetyl-L-serine. L-Serine + Acetyl-CoA <=> O-Acetyl-L-serine + CoA (R00586, EC 2.3.1.30). Catalysed by serine O-acetyltransferase: cysE (CIGN_0950).
2) O-Acetyl-L-serine + Hydrogen sulfide <=> L-Cysteine. O-Acetyl-L-serine + Hydrogen sulfide <=> L-Cysteine + Acetate (R00897, EC 2.5.1.47). Catalysed by cysteine synthase: cysK (CIGN_0769).

C5 isoprenoid biosynthesis, non-mevalonate pathway (module M00096, partly present)
1) D-Glyceraldehyde 3-phosphate + Pyruvate <=> 1-Deoxy-D-xylulose 5-phosphate. Pyruvate + D-Glyceraldehyde 3-phosphate <=> 1-Deoxy-D-xylulose 5-phosphate + CO2 (R05636, EC 2.2.1.7). Catalysed by 1-deoxy-D-xylulose-5-phosphate synthase: dxs (CIGN_1255).
2) 1-Deoxy-D-xylulose 5-phosphate <=> 2-C-Methyl-D-erythritol 4-phosphate. 2-C-Methyl-D-erythritol 4-phosphate + NADP+ <=> 1-Deoxy-D-xylulose 5-phosphate + NADPH + H+ (R05688, EC 1.1.1.267). Catalysed by 1-deoxy-D-xylulose-5-phosphate reductoisomerase: dxr (CIGN_0290).
3) 2-C-Methyl-D-erythritol 4-phosphate <=> 4-(Cytidine 5'-diphospho)-2-C-methyl-D-erythritol. 2-C-Methyl-D-erythritol 4-phosphate + CTP <=> 4-(Cytidine 5'-diphospho)-2-C-methyl-D-erythritol + Diphosphate (R05633, EC 2.7.7.60). Catalysed by 2-C-methyl-D-erythritol 4-phosphate cytidylyltransferase / 2-C-methyl-D-erythritol 2,4-cyclodiphosphate synthase: ispDF (CIGN_1591).
4) 4-(Cytidine 5'-diphospho)-2-C-methyl-D-erythritol <=> 2-Phospho-4-(cytidine 5'-diphospho)-2-C-methyl-D-erythritol. 4-(Cytidine 5'-diphospho)-2-C-methyl-D-erythritol + ATP <=> 2-Phospho-4-(cytidine 5'-diphospho)-2-C-methyl-D-erythritol + ADP (R05634, EC 2.7.1.148). Catalysed by 4-diphosphocytidyl-2-C-methyl-D-erythritol kinase: ispE (CIGN_0794).
5) 2-Phospho-4-(cytidine 5'-diphospho)-2-C-methyl-D-erythritol <=> 2-C-Methyl-D-erythritol 2,4-cyclodiphosphate. 2-Phospho-4-(cytidine 5'-diphospho)-2-C-methyl-D-erythritol <=> 2-C-Methyl-D-erythritol 2,4-cyclodiphosphate + CMP (R05637, EC 4.6.1.12). Catalysed by 2-C-methyl-D-erythritol 4-phosphate cytidylyltransferase / 2-C-methyl-D-erythritol 2,4-cyclodiphosphate synthase: ispDF.
6) 2-C-Methyl-D-erythritol 2,4-cyclodiphosphate <=> 1-Hydroxy-2-methyl-2-butenyl 4-diphosphate. 2-C-Methyl-D-erythritol 2,4-cyclodiphosphate + 2 Reduced ferredoxin <=> 1-Hydroxy-2-methyl-2-butenyl 4-diphosphate + H2O + 2 Oxidized ferredoxin (R08689, EC 1.17.7.1). Catalysed by (E)-4-hydroxy-3-methylbut-2-enyl-diphosphate synthase: ispG (CIGN_0649). Alternatively: 1-Hydroxy-2-methyl-2-butenyl 4-diphosphate + H2O + Oxidized flavodoxin <=> 2-C-Methyl-D-erythritol 2,4-cyclodiphosphate + Reduced flavodoxin (R10859, EC 1.17.7.3). Catalysed by (E)-4-hydroxy-3-methylbut-2-enyl-diphosphate synthase: ispG.
7) 1-Hydroxy-2-methyl-2-butenyl 4-diphosphate <=> Isopentenyl diphosphate. 1-Hydroxy-2-methyl-2-butenyl 4-diphosphate + 2 Reduced ferredoxin + 2 H+ <=> Isopentenyl diphosphate + 2 Oxidized ferredoxin + H2O (R05884, EC 1.17.7.4). Catalysed by 4-hydroxy-3-methylbut-2-en-1-yl diphosphate reductase: ispH (CIGN_0585).
8) Isopentenyl diphosphate <=> Dimethylallyl diphosphate. Reaction R01123. No gene is listed for this step.

Lysine biosynthesis, DAP aminotransferase pathway, aspartate => lysine (module M00527, partly present)
1) L-Aspartate <=> 4-Phospho-L-aspartate. Reaction R00480 (lysC), as in step 1 of module M00018.
2) 4-Phospho-L-aspartate <=> L-Aspartate 4-semialdehyde. Reaction R02291 (asd), as in step 2 of module M00018.
3) L-Aspartate 4-semialdehyde <=> (2S,4S)-4-Hydroxy-2,3,4,5-tetrahydrodipicolinate. L-Aspartate 4-semialdehyde + Pyruvate <=> (2S,4S)-4-Hydroxy-2,3,4,5-tetrahydrodipicolinate + H2O (R10147, EC 4.3.3.7). Catalysed by 4-hydroxy-tetrahydrodipicolinate synthase: dapA (CIGN_0739).
4) (2S,4S)-4-Hydroxy-2,3,4,5-tetrahydrodipicolinate <=> 2,3,4,5-Tetrahydrodipicolinate. 2,3,4,5-Tetrahydrodipicolinate + NAD+ + H2O <=> (2S,4S)-4-Hydroxy-2,3,4,5-tetrahydrodipicolinate + NADH + H+ (R04198, EC 1.17.1.8). Catalysed by 4-hydroxy-tetrahydrodipicolinate reductase: dapB (CIGN_0368). Alternatively: 2,3,4,5-Tetrahydrodipicolinate + NADP+ + H2O <=> (2S,4S)-4-Hydroxy-2,3,4,5-tetrahydrodipicolinate + NADPH + H+ (R04199, EC 1.17.1.8). Catalysed by 4-hydroxy-tetrahydrodipicolinate reductase: dapB.
5) 2,3,4,5-Tetrahydrodipicolinate <=> LL-2,6-Diaminoheptanedioate. Reaction R07613. No gene is listed for this step.
6) LL-2,6-Diaminoheptanedioate <=> meso-2,6-Diaminoheptanedioate (R02735, EC 5.1.1.7). Catalysed by diaminopimelate epimerase: dapF (CIGN_1502).
7) meso-2,6-Diaminoheptanedioate <=> L-Lysine. meso-2,6-Diaminoheptanedioate <=> L-Lysine + CO2 (R00451, EC 4.1.1.20). Catalysed by diaminopimelate decarboxylase: lysA (CIGN_1248).

Riboflavin biosynthesis, plants and bacteria, GTP => riboflavin/FMN/FAD (module M00125, partly present)
1) GTP <=> 2,5-Diamino-6-(5-phospho-D-ribosylamino)pyrimidin-4(3H)-one. GTP + 4 H2O <=> Formate + 2,5-Diamino-6-(5-phospho-D-ribosylamino)pyrimidin-4(3H)-one + 2 Orthophosphate (R00425, EC 3.5.4.25). Catalysed by GTP cyclohydrolase II: ribA (CIGN_0035); 3,4-dihydroxy 2-butanone 4-phosphate synthase / GTP cyclohydrolase II: ribAB (CIGN_0789).
2) 2,5-Diamino-6-(5-phospho-D-ribosylamino)pyrimidin-4(3H)-one <=> 5-Amino-6-(5'-phosphoribosylamino)uracil. 2,5-Diamino-6-(5-phospho-D-ribosylamino)pyrimidin-4(3H)-one + H2O <=> 5-Amino-6-(5'-phosphoribosylamino)uracil + Ammonia (R03459, EC 3.5.4.26). Catalysed by diaminohydroxyphosphoribosylaminopyrimidine deaminase / 5-amino-6-(5-phosphoribosylamino)uracil reductase: ribD (CIGN_0329).
3) 5-Amino-6-(5'-phosphoribosylamino)uracil <=> 5-Amino-6-(5'-phospho-D-ribitylamino)uracil. 5-Amino-6-(5'-phospho-D-ribitylamino)uracil + NADP+ <=> 5-Amino-6-(5'-phosphoribosylamino)uracil + NADPH + H+ (R03458, EC 1.1.1.193). Catalysed by diaminohydroxyphosphoribosylaminopyrimidine deaminase / 5-amino-6-(5-phosphoribosylamino)uracil reductase: ribD.
4) 5-Amino-6-(5'-phospho-D-ribitylamino)uracil <=> 5-Amino-6-(1-D-ribitylamino)uracil. Reaction R07280. No gene is listed for this step.
5) New starting compound: D-Ribulose 5-phosphate <=> L-3,4-Dihydroxybutan-2-one 4-phosphate. D-Ribulose 5-phosphate <=> L-3,4-Dihydroxybutan-2-one 4-phosphate + Formate (R07281, EC 4.1.99.12). Catalysed by 3,4-dihydroxy 2-butanone 4-phosphate synthase / GTP cyclohydrolase II: ribAB.
6) 5-Amino-6-(1-D-ribitylamino)uracil + L-3,4-Dihydroxybutan-2-one 4-phosphate <=> 6,7-Dimethyl-8-(D-ribityl)lumazine. 5-Amino-6-(1-D-ribitylamino)uracil + L-3,4-Dihydroxybutan-2-one 4-phosphate <=> 6,7-Dimethyl-8-(D-ribityl)lumazine + 2 H2O + Orthophosphate (R04457, EC 2.5.1.78). Catalysed by 6,7-dimethyl-8-ribityllumazine synthase: ribH (CIGN_1235).
7) 6,7-Dimethyl-8-(D-ribityl)lumazine <=> Riboflavin. 2 6,7-Dimethyl-8-(D-ribityl)lumazine <=> Riboflavin + 5-Amino-6-(1-D-ribitylamino)uracil (R00066, EC 2.5.1.9). Catalysed by riboflavin synthase: ribE (CIGN_1404).
8) Riboflavin <=> FMN. Reaction R00549. No gene is listed for this step.
9) FMN <=> FAD. Reaction R00161. No gene is listed for this step.

Ornithine-ammonia cycle (module M00978, partly present)
1) Ammonia <=> L-Glutamine. ATP + L-Glutamate + Ammonia <=> ADP + Orthophosphate + L-Glutamine (R00253, EC 6.3.1.2). Catalysed by glutamine synthetase: glnA (CIGN_0814).
2) L-Glutamine <=> Carbamoyl phosphate. 2 ATP + L-Glutamine + HCO3- + H2O <=> 2 ADP + Orthophosphate + L-Glutamate + Carbamoyl phosphate (R00575, EC 6.3.5.5). Catalysed by carbamoyl-phosphate synthase large subunit: carB (CIGN_0397); carbamoyl-phosphate synthase small subunit: carA (CIGN_0445).
3) Carbamoyl phosphate <=> L-Citrulline. Carbamoyl phosphate + L-Ornithine <=> Orthophosphate + L-Citrulline (R01398, EC 2.1.3.3). Catalysed by ornithine carbamoyltransferase: argF (CIGN_0033).
4) L-Citrulline <=> N-(L-Arginino)succinate. ATP + L-Citrulline + L-Aspartate <=> AMP + Diphosphate + N-(L-Arginino)succinate (R01954, EC 6.3.4.5). Catalysed by argininosuccinate synthase: argG (CIGN_0774).
5) N-(L-Arginino)succinate <=> L-Arginine. N-(L-Arginino)succinate <=> Fumarate + L-Arginine (R01086, EC 4.3.2.1). Catalysed by argininosuccinate lyase: argH (CIGN_1115).
6) L-Arginine <=> CO2 + Ammonia. Reaction R13308. No gene is listed for this step.

Glyoxylate cycle (module M00012, partly present)
1) Acetyl-CoA + Oxaloacetate <=> Citrate. Citrate + CoA <=> Acetyl-CoA + H2O + Oxaloacetate (R00351, EC 2.3.3.1, 2.3.3.5). Catalysed by citrate synthase: gltA (CIGN_1449); 2-methylcitrate synthase: prpC (CIGN_1142).
2) Citrate <=> cis-Aconitate. Citrate <=> cis-Aconitate + H2O (R01325, EC 4.2.1.3). Catalysed by aconitate hydratase 2 / 2-methylisocitrate dehydratase: acnB (CIGN_0647).
3) cis-Aconitate <=> Isocitrate. Isocitrate <=> cis-Aconitate + H2O (R01900, EC 4.2.1.3). Catalysed by aconitate hydratase 2 / 2-methylisocitrate dehydratase: acnB.
4) Isocitrate <=> Glyoxylate. Reaction R00479. No gene is listed for this step.
5) Acetyl-CoA + Glyoxylate => (S)-Malate. Reaction R00472 or R00473 then R10612. No gene is listed for this step.
6) (S)-Malate <=> Oxaloacetate. (S)-Malate + NAD+ <=> Oxaloacetate + NADH + H+ (R00342, EC 1.1.1.37). Catalysed by malate dehydrogenase: mdh (CIGN_0845).

Pantothenate biosynthesis, valine/L-aspartate => pantothenate (module M00119, partly present)
1) L-Valine <=> 3-Methyl-2-oxobutanoic acid. Reaction R01214 (ilvE), as in step 5 of module M00019.
2) 3-Methyl-2-oxobutanoic acid <=> 2-Dehydropantoate. 5,10-Methylenetetrahydrofolate + 3-Methyl-2-oxobutanoic acid + H2O <=> Tetrahydrofolate + 2-Dehydropantoate (R01226, EC 2.1.2.11). Catalysed by 3-methyl-2-oxobutanoate hydroxymethyltransferase: panB (CIGN_1228).
3) 2-Dehydropantoate <=> (R)-Pantoate. Reaction R02472. No gene is listed for this step.
4) New starting compound: L-Aspartate <=> beta-Alanine. L-Aspartate <=> beta-Alanine + CO2 (R00489, EC 4.1.1.11). Catalysed by aspartate 1-decarboxylase: panD (CIGN_1547).
5) (R)-Pantoate + beta-Alanine <=> Pantothenate. ATP + (R)-Pantoate + beta-Alanine <=> AMP + Diphosphate + Pantothenate (R02473, EC 6.3.2.1). Catalysed by pantoate--beta-alanine ligase: panC (CIGN_1305).

C10-C20 isoprenoid biosynthesis, bacteria (module M00364, partly present)
1) Dimethylallyl diphosphate + Isopentenyl diphosphate <=> Geranyl diphosphate. Dimethylallyl diphosphate + Isopentenyl diphosphate <=> Diphosphate + Geranyl diphosphate (R01658, EC 2.5.1.1). Catalysed by geranylgeranyl diphosphate synthase, type II: ispA (CIGN_1544).
2) Geranyl diphosphate + Isopentenyl diphosphate <=> trans,trans-Farnesyl diphosphate. Geranyl diphosphate + Isopentenyl diphosphate <=> Diphosphate + trans,trans-Farnesyl diphosphate (R02003, EC 2.5.1.10). Catalysed by geranylgeranyl diphosphate synthase, type II: ispA.
3) trans,trans-Farnesyl diphosphate + Isopentenyl diphosphate <=> Geranylgeranyl diphosphate. trans,trans-Farnesyl diphosphate + Isopentenyl diphosphate <=> Diphosphate + Geranylgeranyl diphosphate (R02061, EC 2.5.1.29). Catalysed by geranylgeranyl diphosphate synthase, type II: ispA.

Further reactions
* trans-Anhydromevalonate 5-phosphate <=> Isopentenyl phosphate. trans-Anhydromevalonate 5-phosphate <=> Isopentenyl phosphate + CO2 (R12895, EC 4.1.1.126). Catalysed by flavin prenyltransferase: ubiX (CIGN_0150).
* Glycolate + Oxygen <=> Glyoxylate + Hydrogen peroxide (R00475, EC 1.1.3.15). Catalysed by glycolate dehydrogenase FAD-linked subunit: CIGN_0470; glycolate dehydrogenase iron-sulfur subunit: CIGN_0028.
* Hydrogen peroxide <=> Oxygen. 2 Hydrogen peroxide <=> Oxygen + 2 H2O (R00009, EC 1.11.1.6). Catalysed by catalase: katA (CIGN_0766).
* Glycine <=> L-Serine. 5,10-Methylenetetrahydrofolate + Glycine + H2O <=> Tetrahydrofolate + L-Serine (R00945, EC 2.1.2.1). Catalysed by glycine hydroxymethyltransferase: glyA (CIGN_0927).
* Demethylmenaquinol <=> Menaquinol. Demethylmenaquinol + S-Adenosyl-L-methionine <=> Menaquinol + S-Adenosyl-L-homocysteine (R09736, EC 2.1.1.163). Catalysed by demethylmenaquinone methyltransferase / 2-methoxy-6-polyprenyl-1,4-benzoquinol methylase: ubiE (CIGN_1258).
* 4-Hydroxybenzoate + all-trans-Polyprenyl diphosphate <=> 4-Hydroxy-3-polyprenylbenzoate. all-trans-Polyprenyl diphosphate + 4-Hydroxybenzoate <=> 4-Hydroxy-3-polyprenylbenzoate + Diphosphate (R05000, EC 2.5.1.39). Catalysed by 4-hydroxybenzoate polyprenyltransferase: ubiA (CIGN_0295).
* 4-Hydroxy-3-polyprenylbenzoate <=> 2-Polyprenylphenol. 2-Polyprenylphenol + CO2 <=> 4-Hydroxy-3-polyprenylbenzoate (R04985, EC 4.1.1.98). Catalysed by 4-hydroxy-3-polyprenylbenzoate decarboxylase: menA (CIGN_0383); flavin prenyltransferase: ubiX.
* 2-Methoxy-6-all-trans-polyprenyl-1,4-benzoquinol <=> 5-Methoxy-2-methyl-3-(all-trans-polyprenyl)benzene-1,4-diol. S-Adenosyl-L-methionine + 2-Methoxy-6-all-trans-polyprenyl-1,4-benzoquinol <=> S-Adenosyl-L-homocysteine + 5-Methoxy-2-methyl-3-(all-trans-polyprenyl)benzene-1,4-diol (R09737, EC 2.1.1.201). Catalysed by demethylmenaquinone methyltransferase / 2-methoxy-6-polyprenyl-1,4-benzoquinol methylase: ubiE.
* D-Mannose 6-phosphate <=> D-Mannose 1-phosphate (R01818, EC 5.4.2.8). Catalysed by phosphomannomutase / phosphoglucomutase: CIGN_1026.
